Naphthalene degradation in Salmonella enterica subsp. arizonae serovar 62:z4,z23:- str. RSK2980
Subsystem of Path2Models BMID000000141069, a genome-scale metabolic model of Salmonella enterica subsp. arizonae serovar 62:z4,z23:- str. RSK2980. It holds 4 reactions and 6 genes.
The model assigns no subsystems; reactions are grouped by the KEGG pathway of their KEGG reaction, so a group may be only a fragment of its pathway. Arrows are two-way because the pipeline did not curate directions.

1. 1-hydroxymethylnaphthalene:NAD+ oxidoreductase, EC 1.1.1.1
   H(+) + NADH(2-) + 1-naphthaldehyde <=> (1-naphthyl)methanol + NAD(+)  (intracellular)
   Genes: SARI_01204 or SARI_01356 or SARI_01402 or SARI_03603 or SARI_03967
   KEGG R06917

2. (2-naphthyl)methanol:NAD+ oxidoreductase, EC 1.1.1.1, 1.1.1.90
   H(+) + NADH(2-) + 2-naphthaldehyde <=> (2-naphthyl)methanol + NAD(+)  (intracellular)
   Genes: SARI_01204 or SARI_01356 or SARI_01402 or SARI_03603 or SARI_03967
   KEGG R06927

3. salicylate,NADH:oxygen oxidoreductase (1-hydroxylating, decarboxylating), EC 1.14.13.1
   2 H(+) + NADH(2-) + salicylate + dioxygen <=> CO(2) + catechol + H2O + NAD(+)  (intracellular)
   Genes: MetaCyc_GH9O_839_MONOMER
   KEGG R00818

4. salicylate,NADH:oxygen oxidoreductase (1-hydroxylating,decarboxylating), EC 1.14.13.1
   2 H(+) + NADH(2-) + dioxygen + 4-methylsalicylate <=> CO(2) + H2O + NAD(+) + 4-methylcatechol  (intracellular)
   Genes: MetaCyc_GH9O_839_MONOMER
   KEGG R06939

Genes: SARI_01204, SARI_01356, SARI_01402, SARI_03603, SARI_03967, MetaCyc_GH9O_839_MONOMER